Degradation of alkylacylglycerolipids in Caenorhabditis elegans
Subsystem of mergedModel (LewisLabUCSD/celegans_reconciliation), a genome-scale metabolic model of Caenorhabditis elegans. It holds 3 reactions and 5 genes.

1. glyceryl-ether monoxygenase (RCC0140)
   Tetrahydrobiopterin + O2 + 1-Alkyl-2-lyso-sn-glycero-3-phosphocholine -> H2O + 6,7-Dihydrobiopterin + 1-hydroxyalkyl-2-lyso-sn-glycero-3-phosphocholine  (cytosol)
   Genes: agmo-1
   Note: GENE_LIST: agmo-1
Equation: [c] : ak2lgchol + thbpt + o2 = hak2lgchol + dhbpt + h2o

2. Hydroxyalkyl-sn-glycerol decomposition (RCC0141)
   1-hydroxyalkyl-2-lyso-sn-glycero-3-phosphocholine -> sn-Glycero-3-phosphocholine + Fatty aldehyde  (cytosol)
   Genes: NA
   Note: GENE_LIST:
Equation: [c] : hak2lgchol = g3pc + fattyald

3. aldehyde:NAD+ oxidoreductase (RC00631)
   H2O + NAD+ + Fatty aldehyde <-> 2 H+ + NADH + R total 7  (cytosol)
   Genes: (alh-2 or alh-4) or alh-12
   Note: GENE_LIST: alh-2; alh-4; alh-12
Equation: [c] : fattyald + nad + h2o = Rtotal7 + nadh + (2) h